A KEGG organism pathway
Organism: Desulfoscipio gibsoniae (Prokaryotes > Bacteria > Clostridia > Desulfoscipio)
Derived from the reference map by orthology, which does not show that the pathway is active here.

Reaction sequence 1:
Step 1: Pyruvate => (S)-2-Acetolactate. (S)-2-Acetolactate + CO2 <=> 2 Pyruvate (R00226, EC 2.2.1.6). Catalysed by acetolactate synthase I/II/III large subunit: Desgi_0590, Desgi_0593, Desgi_3422; acetolactate synthase I/III small subunit: Desgi_0591, Desgi_2360.
Step 2: (S)-2-Acetolactate <=> 3-Hydroxy-3-methyl-2-oxobutanoic acid (R05071, EC 1.1.1.86). Catalysed by ketol-acid reductoisomerase: Desgi_0592.
Step 3: 3-Hydroxy-3-methyl-2-oxobutanoic acid => (R)-2,3-Dihydroxy-3-methylbutanoate. (R)-2,3-Dihydroxy-3-methylbutanoate + NADP+ <=> 3-Hydroxy-3-methyl-2-oxobutanoic acid + NADPH + H+ (R04440, EC 1.1.1.86). Catalysed by ketol-acid reductoisomerase: Desgi_0592.
- Alternative to steps 2-3: (S)-2-Acetolactate => (R)-2,3-Dihydroxy-3-methylbutanoate. (R)-2,3-Dihydroxy-3-methylbutanoate + NADP+ <=> (S)-2-Acetolactate + NADPH + H+ (R04439, EC 1.1.1.86). Catalysed by ketol-acid reductoisomerase: Desgi_0592.
Step 4: (R)-2,3-Dihydroxy-3-methylbutanoate => 3-Methyl-2-oxobutanoic acid. (R)-2,3-Dihydroxy-3-methylbutanoate <=> 3-Methyl-2-oxobutanoic acid + H2O (R04441, EC 4.2.1.9). Catalysed by dihydroxy-acid dehydratase: Desgi_0589, Desgi_1505.
Step 5: 3-Methyl-2-oxobutanoic acid <=> L-Valine. L-Valine + 2-Oxoglutarate <=> 3-Methyl-2-oxobutanoic acid + L-Glutamate (R01214, EC 2.6.1.42). Catalysed by branched-chain amino acid aminotransferase: Desgi_0588, Desgi_2296.
Step 6: New starting compound: 2-Oxobutanoate => (S)-2-Aceto-2-hydroxybutanoate. Pyruvate + 2-Oxobutanoate <=> (S)-2-Aceto-2-hydroxybutanoate + CO2 (R08648, EC 2.2.1.6). Catalysed by acetolactate synthase I/II/III large subunit: Desgi_0590, Desgi_0593, Desgi_3422; acetolactate synthase I/III small subunit: Desgi_0591, Desgi_2360.
Step 7: (S)-2-Aceto-2-hydroxybutanoate <=> (R)-3-Hydroxy-3-methyl-2-oxopentanoate (R05069, EC 1.1.1.86). Catalysed by ketol-acid reductoisomerase: Desgi_0592.
Step 8: (R)-3-Hydroxy-3-methyl-2-oxopentanoate => (R)-2,3-Dihydroxy-3-methylpentanoate. (R)-2,3-Dihydroxy-3-methylpentanoate + NADP+ <=> (R)-3-Hydroxy-3-methyl-2-oxopentanoate + NADPH + H+ (R05068, EC 1.1.1.86). Catalysed by ketol-acid reductoisomerase: Desgi_0592.
Step 9: (R)-2,3-Dihydroxy-3-methylpentanoate => (S)-3-Methyl-2-oxopentanoic acid. (R)-2,3-Dihydroxy-3-methylpentanoate <=> (S)-3-Methyl-2-oxopentanoic acid + H2O (R05070, EC 4.2.1.9). Catalysed by dihydroxy-acid dehydratase: Desgi_0589, Desgi_1505.
Step 10: (S)-3-Methyl-2-oxopentanoic acid <=> L-Isoleucine. L-Isoleucine + 2-Oxoglutarate <=> (S)-3-Methyl-2-oxopentanoic acid + L-Glutamate (R02199, EC 2.6.1.42). Catalysed by branched-chain amino acid aminotransferase: Desgi_0588, Desgi_2296.

Reaction sequence 2:
Step 1: L-Aspartate => 4-Phospho-L-aspartate. ATP + L-Aspartate <=> ADP + 4-Phospho-L-aspartate (R00480, EC 2.7.2.4). Catalysed by aspartate kinase: Desgi_1867, Desgi_2526.
Step 2: 4-Phospho-L-aspartate => L-Aspartate 4-semialdehyde. L-Aspartate 4-semialdehyde + Orthophosphate + NADP+ <=> 4-Phospho-L-aspartate + NADPH + H+ (R02291, EC 1.2.1.11). Catalysed by aspartate-semialdehyde dehydrogenase: Desgi_1866.
Step 3: L-Aspartate 4-semialdehyde => (2S,4S)-4-Hydroxy-2,3,4,5-tetrahydrodipicolinate. L-Aspartate 4-semialdehyde + Pyruvate <=> (2S,4S)-4-Hydroxy-2,3,4,5-tetrahydrodipicolinate + H2O (R10147, EC 4.3.3.7). Catalysed by 4-hydroxy-tetrahydrodipicolinate synthase: Desgi_1868.
Step 4: (2S,4S)-4-Hydroxy-2,3,4,5-tetrahydrodipicolinate => 2,3,4,5-Tetrahydrodipicolinate. 2,3,4,5-Tetrahydrodipicolinate + NAD+ + H2O <=> (2S,4S)-4-Hydroxy-2,3,4,5-tetrahydrodipicolinate + NADH + H+ (R04198, EC 1.17.1.8). Catalysed by 4-hydroxy-tetrahydrodipicolinate reductase: Desgi_1863. Alternatively: 2,3,4,5-Tetrahydrodipicolinate + NADP+ + H2O <=> (2S,4S)-4-Hydroxy-2,3,4,5-tetrahydrodipicolinate + NADPH + H+ (R04199, EC 1.17.1.8). Catalysed by 4-hydroxy-tetrahydrodipicolinate reductase: Desgi_1863.
Step 5: 2,3,4,5-Tetrahydrodipicolinate => LL-2,6-Diaminoheptanedioate. LL-2,6-Diaminoheptanedioate + 2-Oxoglutarate <=> 2,3,4,5-Tetrahydrodipicolinate + L-Glutamate + H2O (R07613, EC 2.6.1.83). Catalysed by LL-diaminopimelate aminotransferase: Desgi_1889, Desgi_3001.
Step 6: LL-2,6-Diaminoheptanedioate <=> meso-2,6-Diaminoheptanedioate (R02735, EC 5.1.1.7). Catalysed by diaminopimelate epimerase: Desgi_3002.
Step 7: meso-2,6-Diaminoheptanedioate => L-Lysine. meso-2,6-Diaminoheptanedioate <=> L-Lysine + CO2 (R00451, EC 4.1.1.20). Catalysed by diaminopimelate decarboxylase: Desgi_2562.

Reaction sequence 3:
Step 1: Phosphoenolpyruvate + D-Erythrose 4-phosphate => 2-Dehydro-3-deoxy-D-arabino-heptonate 7-phosphate. Phosphoenolpyruvate + D-Erythrose 4-phosphate + H2O <=> 2-Dehydro-3-deoxy-D-arabino-heptonate 7-phosphate + Orthophosphate (R01826, EC 2.5.1.54). Catalysed by 3-deoxy-7-phosphoheptulonate synthase: Desgi_2547, Desgi_2548, Desgi_3742, Desgi_3774.
Step 2: 2-Dehydro-3-deoxy-D-arabino-heptonate 7-phosphate => 3-Dehydroquinate. 2-Dehydro-3-deoxy-D-arabino-heptonate 7-phosphate <=> 3-Dehydroquinate + Orthophosphate (R03083, EC 4.2.3.4). Catalysed by 3-dehydroquinate synthase: Desgi_2660.
Step 3: 3-Dehydroquinate => 3-Dehydroshikimate. 3-Dehydroquinate <=> 3-Dehydroshikimate + H2O (R03084, EC 4.2.1.10). Catalysed by 3-dehydroquinate dehydratase II: Desgi_2628.
Step 4: 3-Dehydroshikimate => Shikimate. Shikimate + NADP+ <=> 3-Dehydroshikimate + NADPH + H+ (R02413, EC 1.1.1.25). Catalysed by shikimate dehydrogenase: Desgi_2663.
Step 5: Shikimate => Shikimate 3-phosphate. ATP + Shikimate <=> ADP + Shikimate 3-phosphate (R02412, EC 2.7.1.71). Catalysed by shikimate kinase: Desgi_2661.
Step 6: Shikimate 3-phosphate => 5-O-(1-Carboxyvinyl)-3-phosphoshikimate. Phosphoenolpyruvate + Shikimate 3-phosphate <=> Orthophosphate + 5-O-(1-Carboxyvinyl)-3-phosphoshikimate (R03460, EC 2.5.1.19). Catalysed by 3-phosphoshikimate 1-carboxyvinyltransferase: Desgi_2545.
Step 7: 5-O-(1-Carboxyvinyl)-3-phosphoshikimate => Chorismate. 5-O-(1-Carboxyvinyl)-3-phosphoshikimate <=> Chorismate + Orthophosphate (R01714, EC 4.2.3.5). Catalysed by chorismate synthase: Desgi_2662.

Reaction sequence 4:
Step 1: Chorismate => Anthranilate. Chorismate + Ammonia <=> Anthranilate + Pyruvate + H2O (R00985, EC 4.1.3.27). Catalysed by anthranilate synthase component I: Desgi_3781; anthranilate synthase component II: Desgi_3780. Alternatively: Chorismate + L-Glutamine <=> Anthranilate + Pyruvate + L-Glutamate (R00986, EC 4.1.3.27). Catalysed by anthranilate synthase component I: Desgi_3781; anthranilate synthase component II: Desgi_3780.
Step 2: Anthranilate => N-(5-Phospho-D-ribosyl)anthranilate. N-(5-Phospho-D-ribosyl)anthranilate + Diphosphate <=> Anthranilate + 5-Phospho-alpha-D-ribose 1-diphosphate (R01073, EC 2.4.2.18). Catalysed by anthranilate phosphoribosyltransferase: Desgi_3779.
Step 3: N-(5-Phospho-D-ribosyl)anthranilate <=> 1-(2-Carboxyphenylamino)-1-deoxy-D-ribulose 5-phosphate (R03509, EC 5.3.1.24). Catalysed by phosphoribosylanthranilate isomerase: Desgi_3777, Desgi_4131.
Step 4: 1-(2-Carboxyphenylamino)-1-deoxy-D-ribulose 5-phosphate => Indoleglycerol phosphate. 1-(2-Carboxyphenylamino)-1-deoxy-D-ribulose 5-phosphate <=> Indoleglycerol phosphate + CO2 + H2O (R03508, EC 4.1.1.48). Catalysed by indole-3-glycerol phosphate synthase: Desgi_3778.
Step 5: Indoleglycerol phosphate => L-Tryptophan. L-Serine + Indoleglycerol phosphate <=> L-Tryptophan + D-Glyceraldehyde 3-phosphate + H2O (R02722, EC 4.2.1.20). Catalysed by tryptophan synthase alpha chain: Desgi_3775; tryptophan synthase beta chain: Desgi_3776; tryptophan synthase beta chain: Desgi_2564.

Reaction sequence 5:
Step 1: Glycerone phosphate <=> D-Glyceraldehyde 3-phosphate. D-Glyceraldehyde 3-phosphate <=> Glycerone phosphate (R01015, EC 5.3.1.1). Catalysed by triosephosphate isomerase (TIM): Desgi_4298.
Step 2: D-Glyceraldehyde 3-phosphate <=> 3-Phospho-D-glyceroyl phosphate. D-Glyceraldehyde 3-phosphate + Orthophosphate + NAD+ <=> 3-Phospho-D-glyceroyl phosphate + NADH + H+ (R01061, EC 1.2.1.12). Catalysed by glyceraldehyde 3-phosphate dehydrogenase (phosphorylating): Desgi_3338, Desgi_4300.
Step 3: 3-Phospho-D-glyceroyl phosphate <=> 3-Phospho-D-glycerate. ATP + 3-Phospho-D-glycerate <=> ADP + 3-Phospho-D-glyceroyl phosphate (R01512, EC 2.7.2.3). Catalysed by phosphoglycerate kinase: Desgi_4299.
Step 4: 3-Phospho-D-glycerate <=> 2-Phospho-D-glycerate. 2-Phospho-D-glycerate <=> 3-Phospho-D-glycerate (R01518, EC 5.4.2.12). Catalysed by 2,3-bisphosphoglycerate-independent phosphoglycerate mutase: Desgi_4297; 2,3-bisphosphoglycerate-independent phosphoglycerate mutase: Desgi_2525.
Step 5: 2-Phospho-D-glycerate <=> Phosphoenolpyruvate. 2-Phospho-D-glycerate <=> Phosphoenolpyruvate + H2O (R00658, EC 4.2.1.11). Catalysed by enolase 1/2/3: Desgi_4296.
Step 6: Phosphoenolpyruvate => Pyruvate. ATP + Pyruvate <=> ADP + Phosphoenolpyruvate (R00200, EC 2.7.1.40). Catalysed by pyruvate kinase: Desgi_2439.

Reaction sequence 6:
Step 1: L-Aspartate => 4-Phospho-L-aspartate. Reaction R00480 (Desgi_1867, Desgi_2526), as in step 1 of reaction sequence 2.
Step 2: 4-Phospho-L-aspartate => L-Aspartate 4-semialdehyde. Reaction R02291 (Desgi_1866), as in step 2 of reaction sequence 2.
Step 3: L-Aspartate 4-semialdehyde => L-Homoserine. L-Homoserine + NAD+ <=> L-Aspartate 4-semialdehyde + NADH + H+ (R01773, EC 1.1.1.3). Catalysed by homoserine dehydrogenase: Desgi_2528. Alternatively: L-Homoserine + NADP+ <=> L-Aspartate 4-semialdehyde + NADPH + H+ (R01775, EC 1.1.1.3). Catalysed by homoserine dehydrogenase: Desgi_2528.
Step 4: L-Homoserine => O-Phospho-L-homoserine. ATP + L-Homoserine <=> ADP + O-Phospho-L-homoserine (R01771, EC 2.7.1.39). Catalysed by homoserine kinase: Desgi_2527.
Step 5: O-Phospho-L-homoserine => L-Threonine. O-Phospho-L-homoserine + H2O <=> L-Threonine + Orthophosphate (R01466, EC 4.2.3.1). Catalysed by threonine synthase: Desgi_2157.

Reaction sequence 7:
Step 1: L-Glutamate => N-Acetyl-L-glutamate. Acetyl-CoA + L-Glutamate <=> CoA + N-Acetyl-L-glutamate (R00259, EC 2.3.1.1). Catalysed by amino-acid N-acetyltransferase: Desgi_2096; glutamate N-acetyltransferase / amino-acid N-acetyltransferase: Desgi_0452.
Step 2: N-Acetyl-L-glutamate => N-Acetyl-L-glutamate 5-phosphate. ATP + N-Acetyl-L-glutamate <=> ADP + N-Acetyl-L-glutamate 5-phosphate (R02649, EC 2.7.2.8). Catalysed by acetylglutamate kinase: Desgi_0453.
Step 3: N-Acetyl-L-glutamate 5-phosphate => N-Acetyl-L-glutamate 5-semialdehyde. N-Acetyl-L-glutamate 5-semialdehyde + Orthophosphate + NADP+ <=> N-Acetyl-L-glutamate 5-phosphate + NADPH + H+ (R03443, EC 1.2.1.38). Catalysed by N-acetyl-gamma-glutamyl-phosphate reductase: Desgi_0451.
Step 4: N-Acetyl-L-glutamate 5-semialdehyde => N-Acetylornithine. N-Acetylornithine + 2-Oxoglutarate <=> N-Acetyl-L-glutamate 5-semialdehyde + L-Glutamate (R02283, EC 2.6.1.11). Catalysed by acetylornithine/N-succinyldiaminopimelate aminotransferase: Desgi_0454.
Step 5: N-Acetylornithine => L-Ornithine. N-Acetylornithine + L-Glutamate <=> L-Ornithine + N-Acetyl-L-glutamate (R02282, EC 2.3.1.35). Catalysed by glutamate N-acetyltransferase / amino-acid N-acetyltransferase: Desgi_0452.

Reaction sequence 8:
Step 1: D-Fructose 6-phosphate + D-Glyceraldehyde 3-phosphate <=> D-Erythrose 4-phosphate + D-Xylulose 5-phosphate (R01067, EC 2.2.1.1). Catalysed by transketolase: Desgi_4332, Desgi_4333.
Step 2: D-Erythrose 4-phosphate + D-Fructose 6-phosphate <=> Sedoheptulose 7-phosphate + D-Glyceraldehyde 3-phosphate. Sedoheptulose 7-phosphate + D-Glyceraldehyde 3-phosphate <=> D-Erythrose 4-phosphate + D-Fructose 6-phosphate (R08575, EC 2.2.1.2). Catalysed by transaldolase: Desgi_4630.
Step 3: Sedoheptulose 7-phosphate + D-Glyceraldehyde 3-phosphate <=> D-Ribose 5-phosphate + D-Xylulose 5-phosphate (R01641, EC 2.2.1.1). Catalysed by transketolase: Desgi_4332, Desgi_4333.
Step 4: D-Xylulose 5-phosphate <=> D-Ribulose 5-phosphate. D-Ribulose 5-phosphate <=> D-Xylulose 5-phosphate (R01529, EC 5.1.3.1). Catalysed by ribulose-phosphate 3-epimerase: Desgi_2831.
Step 5: D-Ribulose 5-phosphate <=> D-Ribose 5-phosphate. D-Ribose 5-phosphate <=> D-Ribulose 5-phosphate (R01056, EC 5.3.1.6). Catalysed by ribose 5-phosphate isomerase B: Desgi_4615.

Reaction sequence 9:
Step 1: Oxaloacetate + Acetyl-CoA => Citrate. Citrate + CoA <=> Acetyl-CoA + H2O + Oxaloacetate (R00351, EC 2.3.3.1, 2.3.3.5). Catalysed by citrate synthase: Desgi_2412.
Step 2: Citrate => Isocitrate. Citrate <=> cis-Aconitate + H2O (R01325, EC 4.2.1.3). Catalysed by aconitate hydratase: Desgi_1576. Then: Isocitrate <=> cis-Aconitate + H2O (R01900, EC 4.2.1.3). Catalysed by aconitate hydratase: Desgi_1576. Alternatively: Citrate <=> Isocitrate (R01324, EC 4.2.1.3). Catalysed by aconitate hydratase: Desgi_1576.
Step 3: Isocitrate => 2-Oxoglutarate. Isocitrate + NADP+ <=> Oxalosuccinate + NADPH + H+ (R01899, EC 1.1.1.42). Catalysed by isocitrate dehydrogenase: Desgi_4665. Then: Oxalosuccinate <=> 2-Oxoglutarate + CO2 (R00268, EC 1.1.1.42). Catalysed by isocitrate dehydrogenase: Desgi_4665. Alternatively: Isocitrate + NADP+ <=> 2-Oxoglutarate + CO2 + NADPH + H+ (R00267, EC 1.1.1.42). Catalysed by isocitrate dehydrogenase: Desgi_4665.

Reaction sequence 10:
Step 1: L-Glutamate => L-Glutamyl 5-phosphate. ATP + L-Glutamate <=> ADP + L-Glutamyl 5-phosphate (R00239, EC 2.7.2.11). Catalysed by glutamate 5-kinase: Desgi_3287.
Step 2: L-Glutamyl 5-phosphate => L-Glutamate 5-semialdehyde. L-Glutamate 5-semialdehyde + Orthophosphate + NADP+ <=> L-Glutamyl 5-phosphate + NADPH + H+ (R03313, EC 1.2.1.41). Catalysed by glutamate-5-semialdehyde dehydrogenase: Desgi_3286.
Step 3: L-Glutamate 5-semialdehyde => (S)-1-Pyrroline-5-carboxylate. L-Glutamate 5-semialdehyde <=> (S)-1-Pyrroline-5-carboxylate + H2O (R03314). Non-enzymatic.
Step 4: (S)-1-Pyrroline-5-carboxylate => L-Proline. L-Proline + NADP+ <=> (S)-1-Pyrroline-5-carboxylate + NADPH + H+ (R01251, EC 1.5.1.2). Catalysed by pyrroline-5-carboxylate reductase: Desgi_3619.

Reaction sequence 11:
Step 1: Carbamoyl phosphate + L-Ornithine => L-Citrulline. Carbamoyl phosphate + L-Ornithine <=> Orthophosphate + L-Citrulline (R01398, EC 2.1.3.3). Catalysed by ornithine carbamoyltransferase: Desgi_0455.
Step 2: L-Citrulline + L-Aspartate => N-(L-Arginino)succinate. ATP + L-Citrulline + L-Aspartate <=> AMP + Diphosphate + N-(L-Arginino)succinate (R01954, EC 6.3.4.5). Catalysed by argininosuccinate synthase: Desgi_0456.
Step 3: N-(L-Arginino)succinate => L-Arginine + Fumarate. N-(L-Arginino)succinate <=> Fumarate + L-Arginine (R01086, EC 4.3.2.1). Catalysed by argininosuccinate lyase: Desgi_0586.

Reaction sequence 12:
Step 1: L-Serine => O-Acetyl-L-serine. L-Serine + Acetyl-CoA <=> O-Acetyl-L-serine + CoA (R00586, EC 2.3.1.30). Catalysed by serine O-acetyltransferase: Desgi_0337.
Step 2: O-Acetyl-L-serine + Hydrogen sulfide => L-Cysteine. O-Acetyl-L-serine + Hydrogen sulfide <=> L-Cysteine + Acetate (R00897, EC 2.5.1.47). Catalysed by cysteine synthase: Desgi_1215, Desgi_2993.

Reaction sequence 13 (genes listed for only part of it):
Step 1: 5-Phospho-alpha-D-ribose 1-diphosphate => 1-(5-Phospho-D-ribosyl)-ATP. 1-(5-Phospho-D-ribosyl)-ATP + Diphosphate <=> ATP + 5-Phospho-alpha-D-ribose 1-diphosphate (R01071, EC 2.4.2.17). Catalysed by ATP phosphoribosyltransferase: Desgi_3360.
Step 2: 1-(5-Phospho-D-ribosyl)-ATP => Phosphoribosyl-AMP. Reaction R04035. No gene is listed for this step.
Step 3: Phosphoribosyl-AMP => 5-(5-Phospho-D-ribosylaminoformimino)-1-(5-phosphoribosyl)-imidazole-4-carboxamide. Phosphoribosyl-AMP + H2O <=> 5-(5-Phospho-D-ribosylaminoformimino)-1-(5-phosphoribosyl)-imidazole-4-carboxamide (R04037, EC 3.5.4.19). Catalysed by phosphoribosyl-AMP cyclohydrolase: Desgi_2461.
Step 4: 5-(5-Phospho-D-ribosylaminoformimino)-1-(5-phosphoribosyl)-imidazole-4-carboxamide <=> N-(5'-Phospho-D-1'-ribulosylformimino)-5-amino-1-(5''-phospho-D-ribosyl)-4-imidazolecarboxamide (R04640, EC 5.3.1.16). Catalysed by phosphoribosylformimino-5-aminoimidazole carboxamide ribotide isomerase: Desgi_2463.
Step 5: N-(5'-Phospho-D-1'-ribulosylformimino)-5-amino-1-(5''-phospho-D-ribosyl)-4-imidazolecarboxamide => D-erythro-1-(Imidazol-4-yl)glycerol 3-phosphate. N-(5'-Phospho-D-1'-ribulosylformimino)-5-amino-1-(5''-phospho-D-ribosyl)-4-imidazolecarboxamide + L-Glutamine <=> D-erythro-1-(Imidazol-4-yl)glycerol 3-phosphate + 1-(5'-Phosphoribosyl)-5-amino-4-imidazolecarboxamide + L-Glutamate (R04558, EC 4.3.2.10). Catalysed by imidazole glycerol-phosphate synthase subunit HisF: Desgi_2462, Desgi_4682; imidazole glycerol-phosphate synthase subunit HisH: Desgi_2464.
Step 6: D-erythro-1-(Imidazol-4-yl)glycerol 3-phosphate => 3-(Imidazol-4-yl)-2-oxopropyl phosphate. D-erythro-1-(Imidazol-4-yl)glycerol 3-phosphate <=> 3-(Imidazol-4-yl)-2-oxopropyl phosphate + H2O (R03457, EC 4.2.1.19). Catalysed by imidazoleglycerol-phosphate dehydratase: Desgi_2465.
Step 7: 3-(Imidazol-4-yl)-2-oxopropyl phosphate => L-Histidinol phosphate. L-Histidinol phosphate + 2-Oxoglutarate <=> 3-(Imidazol-4-yl)-2-oxopropyl phosphate + L-Glutamate (R03243, EC 2.6.1.9). Catalysed by histidinol-phosphate aminotransferase: Desgi_2466, Desgi_3214.
Step 8: L-Histidinol phosphate => L-Histidinol. L-Histidinol phosphate + H2O <=> L-Histidinol + Orthophosphate (R03013, EC 3.1.3.15). Catalysed by histidinol-phosphatase (PHP family): Desgi_3668.
Step 9: L-Histidinol => L-Histidinal. L-Histidinol + NAD+ <=> L-Histidinal + NADH + H+ (R03012, EC 1.1.1.23). Catalysed by histidinol dehydrogenase: Desgi_2467.
Step 10: L-Histidinal => L-Histidine. L-Histidinal + H2O + NAD+ <=> L-Histidine + NADH + H+ (R01163, EC 1.1.1.23). Catalysed by histidinol dehydrogenase: Desgi_2467.

Reaction sequence 14:
Step 1: Chorismate <=> Prephenate (R01715, EC 5.4.99.5). Catalysed by chorismate mutase: Desgi_2549; chorismate mutase: Desgi_2529.
Step 2: Prephenate => 3-(4-Hydroxyphenyl)pyruvate. Prephenate + NAD+ <=> 3-(4-Hydroxyphenyl)pyruvate + CO2 + NADH + H+ (R01728, EC 1.3.1.12). Catalysed by prephenate dehydrogenase: Desgi_2546.
Step 3: 3-(4-Hydroxyphenyl)pyruvate => L-Tyrosine. L-Tyrosine + 2-Oxoglutarate <=> 3-(4-Hydroxyphenyl)pyruvate + L-Glutamate (R00734, EC 2.6.1.1, 2.6.1.9). Catalysed by aspartate aminotransferase: Desgi_3000; histidinol-phosphate aminotransferase: Desgi_2466, Desgi_3214; aspartate aminotransferase: Desgi_3270.

Reaction sequence 15 (genes listed for only part of it):
Step 1: Pyruvate => (R)-2-Methylmalate. Reaction R07399. No gene is listed for this step.
Step 2: (R)-2-Methylmalate => 2-Methylmaleate. (R)-2-Methylmalate <=> 2-Methylmaleate + H2O (R03896, EC 4.2.1.35). Catalysed by 3-isopropylmalate/(R)-2-methylmalate dehydratase large subunit: Desgi_0595, Desgi_2647; 3-isopropylmalate/(R)-2-methylmalate dehydratase small subunit: Desgi_0596, Desgi_2646.
Step 3: 2-Methylmaleate => D-erythro-3-Methylmalate. 2-Methylmaleate + H2O <=> D-erythro-3-Methylmalate (R03898, EC 4.2.1.35). Catalysed by 3-isopropylmalate/(R)-2-methylmalate dehydratase large subunit: Desgi_0595, Desgi_2647; 3-isopropylmalate/(R)-2-methylmalate dehydratase small subunit: Desgi_0596, Desgi_2646.
Step 4: D-erythro-3-Methylmalate => 2-Oxobutanoate. 2-Oxobutanoate + CO2 + NADH + H+ <=> D-erythro-3-Methylmalate + NAD+ (R00994, EC 1.1.1.85). Catalysed by 3-isopropylmalate dehydrogenase: Desgi_0597.

Reaction sequence 16 (genes listed for only part of it):
Step 1: 3-Phospho-D-glycerate <=> 3-Phosphonooxypyruvate. 3-Phospho-D-glycerate + NAD+ <=> 3-Phosphonooxypyruvate + NADH + H+ (R01513, EC 1.1.1.95). Catalysed by D-3-phosphoglycerate dehydrogenase / 2-oxoglutarate reductase: Desgi_0016.
Step 2: 3-Phosphonooxypyruvate <=> O-Phospho-L-serine. Reaction R04173. No gene is listed for this step.
Step 3: O-Phospho-L-serine => L-Serine. O-Phospho-L-serine + H2O <=> L-Serine + Orthophosphate (R00582, EC 3.1.3.3). Catalysed by phosphoserine phosphatase: Desgi_1897.

Reaction sequence 17 (genes listed for only part of it):
Step 1: D-Ribulose 5-phosphate + Formaldehyde <=> D-arabino-Hex-3-ulose 6-phosphate. Reaction R05338. No gene is listed for this step.
Step 2: D-arabino-Hex-3-ulose 6-phosphate <=> D-Fructose 6-phosphate. Reaction R05339. No gene is listed for this step.
Step 3: D-Fructose 6-phosphate <=> D-Fructose 1,6-bisphosphate. ATP + D-Fructose 6-phosphate <=> ADP + D-Fructose 1,6-bisphosphate (R00756, EC 2.7.1.11). Catalysed by 6-phosphofructokinase 1: Desgi_2440; ATP-dependent phosphofructokinase / diphosphate-dependent phosphofructokinase: Desgi_1989.
Step 4: D-Fructose 1,6-bisphosphate <=> D-Glyceraldehyde 3-phosphate. D-Fructose 1,6-bisphosphate <=> Glycerone phosphate + D-Glyceraldehyde 3-phosphate (R01068, EC 4.1.2.13). Catalysed by fructose-bisphosphate aldolase, class II: Desgi_4631.

Further reactions:
- N-Succinyl-2-L-amino-6-oxoheptanedioate => N-Succinyl-LL-2,6-diaminoheptanedioate. N-Succinyl-LL-2,6-diaminoheptanedioate + 2-Oxoglutarate <=> N-Succinyl-2-L-amino-6-oxoheptanedioate + L-Glutamate (R04475, EC 2.6.1.17). Catalysed by acetylornithine/N-succinyldiaminopimelate aminotransferase: Desgi_0454.
- L-Cystathionine => L-Homocysteine. L-Cystathionine + H2O <=> L-Homocysteine + Ammonia + Pyruvate (R01286, EC 4.4.1.13). Catalysed by cysteine-S-conjugate beta-lyase: Desgi_1504.
- L-Methionine => S-Adenosyl-L-methionine. Orthophosphate + Diphosphate + S-Adenosyl-L-methionine <=> ATP + L-Methionine + H2O (R00177, EC 2.5.1.6). Catalysed by S-adenosylmethionine synthetase: Desgi_4344.
- Phenylpyruvate => L-Phenylalanine. L-Phenylalanine + 2-Oxoglutarate <=> Phenylpyruvate + L-Glutamate (R00694, EC 2.6.1.1, 2.6.1.9). Catalysed by aspartate aminotransferase: Desgi_3000; histidinol-phosphate aminotransferase: Desgi_2466, Desgi_3214; aspartate aminotransferase: Desgi_3270.
- D-Ribose 5-phosphate => 5-Phospho-alpha-D-ribose 1-diphosphate. ATP + D-Ribose 5-phosphate <=> AMP + 5-Phospho-alpha-D-ribose 1-diphosphate (R01049, EC 2.7.6.1). Catalysed by ribose-phosphate pyrophosphokinase: Desgi_0123.
- Pyruvate => Oxaloacetate. ATP + Pyruvate + HCO3- <=> ADP + Orthophosphate + Oxaloacetate (R00344, EC 6.4.1.1). Catalysed by pyruvate carboxylase subunit B: Desgi_1961.
- 3-Methyl-2-oxobutanoic acid => alpha-Isopropylmalate. alpha-Isopropylmalate + CoA <=> Acetyl-CoA + 3-Methyl-2-oxobutanoic acid + H2O (R01213, EC 2.3.3.13). Catalysed by 2-isopropylmalate synthase: Desgi_0594, Desgi_0599, Desgi_0738.
- alpha-Isopropylmalate => (2R,3S)-3-Isopropylmalate. (2R,3S)-3-Isopropylmalate <=> alpha-Isopropylmalate (R10170, EC 4.2.1.33). Catalysed by 3-isopropylmalate/(R)-2-methylmalate dehydratase large subunit: Desgi_0595, Desgi_2647; 3-isopropylmalate/(R)-2-methylmalate dehydratase small subunit: Desgi_0596, Desgi_2646.
- (2R,3S)-3-Isopropylmalate => 4-Methyl-2-oxopentanoate. (2R,3S)-3-Isopropylmalate + NAD+ <=> 4-Methyl-2-oxopentanoate + CO2 + NADH + H+ (R10052, EC 1.1.1.85). Catalysed by 3-isopropylmalate dehydrogenase: Desgi_0597.
- L-Aspartate <=> Oxaloacetate. L-Aspartate + 2-Oxoglutarate <=> Oxaloacetate + L-Glutamate (R00355, EC 2.6.1.1). Catalysed by aspartate aminotransferase: Desgi_3000; aspartate aminotransferase: Desgi_3270.
- L-Aspartate => L-Asparagine. ATP + L-Aspartate + L-Glutamine + H2O <=> AMP + Diphosphate + L-Asparagine + L-Glutamate (R00578, EC 6.3.5.4). Catalysed by asparagine synthase (glutamine-hydrolysing): Desgi_2371.
- L-Glutamate => L-Glutamine. ATP + L-Glutamate + Ammonia <=> ADP + Orthophosphate + L-Glutamine (R00253, EC 6.3.1.2). Catalysed by glutamine synthetase: Desgi_0859, Desgi_2361, Desgi_2380, Desgi_2892.
- L-Glutamine => L-Glutamate. 2 L-Glutamate + NADP+ <=> L-Glutamine + 2-Oxoglutarate + NADPH + H+ (R00114, EC 1.4.1.13). Catalysed by glutamate synthase (NADPH) small chain: Desgi_2608.
- Glycine <=> L-Serine. 5,10-Methylenetetrahydrofolate + Glycine + H2O <=> Tetrahydrofolate + L-Serine (R00945, EC 2.1.2.1). Catalysed by glycine hydroxymethyltransferase: Desgi_4614.
- (S)-1-Pyrroline-5-carboxylate => L-Proline. L-Proline + NAD+ <=> (S)-1-Pyrroline-5-carboxylate + NADH + H+ (R01248, EC 1.5.1.2). Catalysed by pyrroline-5-carboxylate reductase: Desgi_3619.
- O-Phospho-L-serine => L-Cysteine. O-Phospho-L-serine + Hydrogen sulfide <=> L-Cysteine + Orthophosphate (R07274, EC 2.5.1.47). Catalysed by cysteine synthase: Desgi_1215, Desgi_2993.
- L-Histidinol => L-Histidine. L-Histidinol + 2 NAD+ + H2O <=> L-Histidine + 2 NADH + 2 H+ (R01158, EC 1.1.1.23). Catalysed by histidinol dehydrogenase: Desgi_2467.
- L-Leucine <=> 4-Methyl-2-oxopentanoate. L-Leucine + 2-Oxoglutarate <=> 4-Methyl-2-oxopentanoate + L-Glutamate (R01090, EC 2.6.1.42). Catalysed by branched-chain amino acid aminotransferase: Desgi_0588, Desgi_2296.

This pathway is Biosynthesis of amino acids - Desulfoscipio gibsoniae.
KEGG pathway dgi01230
Class: Pathway map

This map presents a modular architecture of the biosynthesis pathways of twenty amino acids, which may be viewed as consisting of the core part and its extensions. The core part is the KEGG module for conversion of three-carbon compounds from glyceraldehyde-3P to pyruvate, together with the pathways around serine and glycine. This KEGG module is the most conserved one in the KEGG MODULE database and is found in almost all the completely sequenced genomes. The extensions are the pathways containing the reaction modules RM001, RM033, RM032, and RM002 for biosynthesis of branched-chain amino acids (left) and basic amino acids (bottom), and the pathways for biosynthesis of histidine and aromatic amino acids (top right). It is interesting to note that the so-called essential amino acids that cannot be synthesized in human and other organisms generally appear in these extensions. Furthermore, the bottom extension of basic amino acids appears to be most divergent containing multiple pathways for lysine biosynthesis and multiple gene sets for arginine biosynthesis.

Modules complete in this genome:
- Lysine biosynthesis, DAP aminotransferase pathway, aspartate => lysine (M00527)
- Valine/isoleucine biosynthesis, pyruvate => valine / 2-oxobutanoate => isoleucine (M00019)
- Cysteine biosynthesis, serine => cysteine (M00021)
- Shikimate pathway, phosphoenolpyruvate + erythrose-4P => chorismate (M00022)
- Tryptophan biosynthesis, chorismate => tryptophan (M00023)
- Ornithine biosynthesis, glutamate => ornithine (M00028)
- Citrate cycle, first carbon oxidation, oxaloacetate => 2-oxoglutarate (M00010)
- Glycolysis, core module involving three-carbon compounds (M00002)
- PRPP biosynthesis, ribose-5P => PRPP (M00005)
- Pentose phosphate pathway, non-oxidative phase, fructose-6P => ribose-5P (M00007)
- Proline biosynthesis, glutamate => proline (M00015)
- Threonine biosynthesis, aspartate => homoserine => threonine (M00018)
- Leucine biosynthesis, 2-oxoisovalerate => 2-oxoisocaproate (M00432)
- Arginine biosynthesis, ornithine => arginine (M00844)
